Fatty acid oxidation in Holdemania filiformis
Subsystem of Holdemania_filiformis_VPI_J1_31B_1_DSM_12042 (opencobra/cobratoolbox), a genome-scale metabolic model of Holdemania filiformis. It holds 11 reactions and 2 genes.

1. fatty-acid--CoA ligase (tetradecanoate)
   CoA + ATP + tetradecanoate (n-C14:0) <-> AMP + Diphosphate + Tetradecanoyl-CoA (n-C14:0CoA)  (cytosol)
   Genes: 545696.5.peg.1777 or 545696.5.peg.1780

2. fatty-acid--CoA ligase (hexadecanoate), EC 6.2.1.3
   CoA + ATP + Hexadecanoate (n-C16:0) <-> AMP + Diphosphate + Palmitoyl-CoA (n-C16:0CoA)  (cytosol)
   Genes: 545696.5.peg.1777 or 545696.5.peg.1780

3. fatty-acid--CoA ligase (hexadecenoate)
   CoA + ATP + Hexadecenoate (n-C16:1) <-> AMP + Diphosphate + Hexadecenoyl-CoA (n-C16:1CoA)  (cytosol)
   Genes: 545696.5.peg.1777 or 545696.5.peg.1780

4. fatty-acid--CoA ligase (octadecanoate), EC 6.2.1.3
   CoA + ATP + octadecanoate (n-C18:0) <-> AMP + Diphosphate + Stearoyl-CoA (n-C18:0CoA)  (cytosol)
   Genes: 545696.5.peg.1777 or 545696.5.peg.1780

5. fatty-acid--CoA ligase (octadecenoate)
   CoA + ATP + octadecenoate (n-C18:1) <-> AMP + Diphosphate + Octadecenoyl-CoA (n-C18:1CoA)  (cytosol)
   Genes: 545696.5.peg.1777 or 545696.5.peg.1780

6. fatty-acid--CoA ligase (ANTEISO15)
   CoA + ATP + Fatty acid (Anteiso-C15:0) <-> AMP + Diphosphate + fa4coa,Anteiso-C15:0 CoA Anteisopentadecanoyl-CoA  (cytosol)
   Genes: 545696.5.peg.1777 or 545696.5.peg.1780

7. fatty-acid--CoA ligase (ANTEISO17)
   CoA + ATP + Fatty acid (Anteiso-C17:0) <-> AMP + Diphosphate + fa12coa,Anteiso-C17:0 CoA Anteisoheptadecanoyl-CoA  (cytosol)
   Genes: 545696.5.peg.1777 or 545696.5.peg.1780

8. fatty-acid--CoA ligase (ISO14)
   CoA + ATP + Fatty acid (Iso-C14:0) <-> AMP + Diphosphate + fa1coa,Iso-C14:0 CoA Isotetradecanoyl-CoA  (cytosol)
   Genes: 545696.5.peg.1777 or 545696.5.peg.1780

9. fatty-acid--CoA ligase (ISO15)
   CoA + ATP + Fatty acid (Iso-C15:0) <-> AMP + Diphosphate + fa3coa,Iso-C15:0 CoA Isopentadecanoyl-CoA  (cytosol)
   Genes: 545696.5.peg.1777 or 545696.5.peg.1780

10. fatty-acid--CoA ligase (ISO16)
   CoA + ATP + Fatty acid (iso-C16:0) <-> AMP + Diphosphate + fa6coa,Iso-C16:0 CoA Isohexadecanoyl-CoA  (cytosol)
   Genes: 545696.5.peg.1777 or 545696.5.peg.1780

11. fatty-acid--CoA ligase (ISO17)
   CoA + ATP + Fatty acid (Iso-C17:0) <-> AMP + Diphosphate + fa11coa, Iso-C17:0 CoA Isoheptadecanoyl-CoA  (cytosol)
   Genes: 545696.5.peg.1777 or 545696.5.peg.1780